A KEGG organism pathway
Organism: Persicobacter psychrovividus (Prokaryotes > Bacteria > Bacteroidota > Persicobacter)
The steps and any description are KEGG's general ones. This genome's genes are matched to them by orthology.

Reaction sequence 1
1. Sedoheptulose 7-phosphate <=> D-glycero-beta-D-manno-Heptose 7-phosphate (R05645, EC 5.3.1.28). Catalysed by D-sedoheptulose 7-phosphate isomerase: gmhA (PEPS_07850).
2. D-glycero-beta-D-manno-Heptose 7-phosphate => D-glycero-beta-D-manno-Heptose 1,7-bisphosphate. ATP + D-glycero-beta-D-manno-Heptose 7-phosphate <=> ADP + D-glycero-beta-D-manno-Heptose 1,7-bisphosphate (R05646, EC 2.7.1.167). Catalysed by D-glycero-beta-D-manno-heptose-7-phosphate kinase: PEPS_03500.
3. D-glycero-beta-D-manno-Heptose 1,7-bisphosphate => D-glycero-beta-D-manno-Heptose 1-phosphate. D-glycero-beta-D-manno-Heptose 1,7-bisphosphate + H2O <=> D-glycero-beta-D-manno-Heptose 1-phosphate + Orthophosphate (R05647, EC 3.1.3.82). Catalysed by D-glycero-D-manno-heptose 1,7-bisphosphate phosphatase: gmhB (PEPS_22450).
4. D-glycero-beta-D-manno-Heptose 1-phosphate => ADP-D-glycero-beta-D-manno-heptose. ATP + D-glycero-beta-D-manno-Heptose 1-phosphate <=> Diphosphate + ADP-D-glycero-beta-D-manno-heptose (R05644, EC 2.7.7.70). Catalysed by D-glycero-beta-D-manno-heptose 1-phosphate adenylyltransferase: PEPS_25410, PEPS_25460.
5. ADP-D-glycero-beta-D-manno-heptose <=> ADP-L-glycero-beta-D-manno-heptose (R05176, EC 5.1.3.20). Catalysed by ADP-L-glycero-D-manno-heptose 6-epimerase: hldD (PEPS_05890).

Reaction sequence 2
1. D-Ribulose 5-phosphate => D-Arabinose 5-phosphate. D-Arabinose 5-phosphate <=> D-Ribulose 5-phosphate (R01530, EC 5.3.1.13). Catalysed by arabinose-5-phosphate isomerase: kpsF (PEPS_06240).
2. D-Arabinose 5-phosphate => 3-Deoxy-D-manno-octulosonate 8-phosphate. 3-Deoxy-D-manno-octulosonate 8-phosphate + Orthophosphate <=> Phosphoenolpyruvate + D-Arabinose 5-phosphate + H2O (R03254, EC 2.5.1.55). Catalysed by 2-dehydro-3-deoxyphosphooctonate aldolase (KDO 8-P synthase): kdsA (PEPS_06220).
3. 3-Deoxy-D-manno-octulosonate 8-phosphate => 3-Deoxy-D-manno-octulosonate. 3-Deoxy-D-manno-octulosonate 8-phosphate + H2O <=> 3-Deoxy-D-manno-octulosonate + Orthophosphate (R03350, EC 3.1.3.45). Catalysed by 3-deoxy-D-manno-octulosonate 8-phosphate phosphatase (KDO 8-P phosphatase): PEPS_06270.
4. 3-Deoxy-D-manno-octulosonate => CMP-3-deoxy-D-manno-octulosonate. CTP + 3-Deoxy-D-manno-octulosonate <=> Diphosphate + CMP-3-deoxy-D-manno-octulosonate (R03351, EC 2.7.7.38). Catalysed by 3-deoxy-manno-octulosonate cytidylyltransferase (CMP-KDO synthetase): kdsB (PEPS_06230).

Reaction sequence 3
1. D-Glucose 1-phosphate => dTDP-glucose. dTTP + D-Glucose 1-phosphate <=> Diphosphate + dTDP-glucose (R02328, EC 2.7.7.24). Catalysed by glucose-1-phosphate thymidylyltransferase: PEPS_02450, rfbA_1 (PEPS_03160), rfbA_2 (PEPS_22980).
2. dTDP-glucose => dTDP-4-oxo-6-deoxy-D-glucose. dTDP-glucose <=> dTDP-4-oxo-6-deoxy-D-glucose + H2O (R06513, EC 4.2.1.46). Catalysed by dTDP-glucose 4,6-dehydratase: PEPS_03140, rfbB_1 (PEPS_03150), rmlB (PEPS_22950).
3. dTDP-4-oxo-6-deoxy-D-glucose <=> dTDP-4-dehydro-beta-L-rhamnose (R06514, EC 5.1.3.13). Catalysed by dTDP-4-dehydrorhamnose 3,5-epimerase: PEPS_22970, rfbC (PEPS_24050), rmlC (PEPS_39490), wbcA (PEPS_39500).
4. dTDP-4-dehydro-beta-L-rhamnose => dTDP-L-rhamnose. dTDP-L-rhamnose + NADP+ <=> dTDP-4-dehydro-beta-L-rhamnose + NADPH + H+ (R02777, EC 1.1.1.133). Catalysed by dTDP-4-dehydrorhamnose reductase: PEPS_04890, PEPS_22960, rfbD (PEPS_40740).

Reaction sequence 4
1. D-Fructose 6-phosphate <=> D-Mannose 6-phosphate. D-Mannose 6-phosphate <=> D-Fructose 6-phosphate (R00772, EC 5.3.1.8). Catalysed by mannose-6-phosphate isomerase: PEPS_40860.
2. D-Mannose 6-phosphate <=> D-Mannose 1-phosphate (R01818, EC 5.4.2.8). Catalysed by phosphomannomutase: PEPS_02020.
3. D-Mannose 1-phosphate => GDP-mannose. GTP + D-Mannose 1-phosphate <=> Diphosphate + GDP-mannose (R00885, EC 2.7.7.13). Catalysed by mannose-1-phosphate guanylyltransferase: PEPS_04910, manC (PEPS_34180).

Reaction sequence 5
1. alpha-D-Galactose => alpha-D-Galactose 1-phosphate. ATP + alpha-D-Galactose <=> ADP + alpha-D-Galactose 1-phosphate (R01092, EC 2.7.1.6). Catalysed by galactokinase: PEPS_24980, PEPS_29920.
2. alpha-D-Galactose 1-phosphate => UDP-alpha-D-galactose. UDP-glucose + alpha-D-Galactose 1-phosphate <=> D-Glucose 1-phosphate + UDP-alpha-D-galactose (R00955, EC 2.7.7.12). Catalysed by UDPglucose--hexose-1-phosphate uridylyltransferase: galT (PEPS_29910), PEPS_44520.

Reaction sequence 6
1. GDP-mannose => GDP-4-dehydro-6-deoxy-D-mannose. GDP-mannose <=> GDP-4-dehydro-6-deoxy-D-mannose + H2O (R00888, EC 4.2.1.47). Catalysed by GDPmannose 4,6-dehydratase: gmd_1 (PEPS_09020), gmd_2 (PEPS_15460).
2. GDP-4-dehydro-6-deoxy-D-mannose => GDP-L-fucose. GDP-L-fucose + NADP+ <=> GDP-4-dehydro-6-deoxy-D-mannose + NADPH + H+ (R05692, EC 1.1.1.271). Catalysed by GDP-L-fucose synthase: fcl (PEPS_09030).

Reaction sequence 7
1. UDP-glucose <=> UDP-alpha-D-galactose (R00291, EC 5.1.3.2). Catalysed by UDP-glucose 4-epimerase: PEPS_07220, PEPS_29900, PEPS_33970.
2. UDP-alpha-D-galactose <=> UDP-alpha-D-galactofuranose (R00505, EC 5.4.99.9). Catalysed by UDP-galactopyranose mutase: PEPS_03480.

Reaction sequence 8 (genes listed for only part of it)
1. D-Fructose 6-phosphate => D-Glucosamine 6-phosphate. L-Glutamine + D-Fructose 6-phosphate <=> L-Glutamate + D-Glucosamine 6-phosphate (R00768, EC 2.6.1.16). Catalysed by glutamine---fructose-6-phosphate transaminase (isomerizing): glmS (PEPS_26660).
2. D-Glucosamine 6-phosphate => alpha-D-Glucosamine 1-phosphate. Reaction R02060. No gene is listed for this step.
3. alpha-D-Glucosamine 1-phosphate => N-Acetyl-alpha-D-glucosamine 1-phosphate. Acetyl-CoA + alpha-D-Glucosamine 1-phosphate <=> CoA + N-Acetyl-alpha-D-glucosamine 1-phosphate (R05332, EC 2.3.1.157). Catalysed by glucosamine-1-phosphate N-acetyltransferase: PEPS_40460.
4. N-Acetyl-alpha-D-glucosamine 1-phosphate => UDP-N-acetyl-alpha-D-glucosamine. Reaction R00416. No gene is listed for this step.
5. UDP-N-acetyl-alpha-D-glucosamine => UDP-N-acetyl-3-(1-carboxyvinyl)-D-glucosamine. Phosphoenolpyruvate + UDP-N-acetyl-alpha-D-glucosamine <=> UDP-N-acetyl-3-(1-carboxyvinyl)-D-glucosamine + Orthophosphate (R00660, EC 2.5.1.7). Catalysed by UDP-N-acetylglucosamine 1-carboxyvinyltransferase: murA (PEPS_21550).
6. UDP-N-acetyl-3-(1-carboxyvinyl)-D-glucosamine => UDP-N-acetylmuramate. UDP-N-acetylmuramate + NAD+ <=> UDP-N-acetyl-3-(1-carboxyvinyl)-D-glucosamine + NADH + H+ (R03191, EC 1.3.1.98). Catalysed by UDP-N-acetylmuramate dehydrogenase: murB (PEPS_21010). Alternatively: UDP-N-acetylmuramate + NADP+ <=> UDP-N-acetyl-3-(1-carboxyvinyl)-D-glucosamine + NADPH + H+ (R03192, EC 1.3.1.98). Catalysed by UDP-N-acetylmuramate dehydrogenase: murB.

Reaction sequence 9 (genes listed for only part of it)
1. D-Glucose 1-phosphate => CDP-glucose. CTP + D-Glucose 1-phosphate <=> Diphosphate + CDP-glucose (R00956, EC 2.7.7.33). Catalysed by glucose-1-phosphate cytidylyltransferase: PEPS_38380.
2. CDP-glucose => CDP-4-dehydro-6-deoxy-D-glucose. CDP-glucose <=> CDP-4-dehydro-6-deoxy-D-glucose + H2O (R02426, EC 4.2.1.45). Catalysed by CDP-glucose 4,6-dehydratase: PEPS_39510.
3. CDP-4-dehydro-6-deoxy-D-glucose => CDP-4-dehydro-3,6-dideoxy-D-glucose. Reaction R03391 or R03392. No gene is listed for this step.
4. CDP-4-dehydro-3,6-dideoxy-D-glucose => CDP-3,6-dideoxy-D-glucose. Reaction R04265. No gene is listed for this step.
5. CDP-3,6-dideoxy-D-glucose <=> CDP-3,6-dideoxy-D-mannose (R04266, EC 5.1.3.10). Catalysed by CDP-paratose 2-epimerase: PEPS_40150.

Reaction sequence 10 (genes listed for only part of it)
1. alpha-D-Glucose => alpha-D-Glucose 6-phosphate. ATP + alpha-D-Glucose <=> ADP + alpha-D-Glucose 6-phosphate (R01786, EC 2.7.1.2). Catalysed by glucokinase: glcK (PEPS_09940), glkA2 (PEPS_28420), PEPS_30800, PEPS_34820, PEPS_35130, PEPS_39660.
2. alpha-D-Glucose 6-phosphate => D-Glucose 1-phosphate. D-Glucose 1-phosphate <=> alpha-D-Glucose 6-phosphate (R00959, EC 5.4.2.2). Catalysed by phosphoglucomutase: PEPS_08700.
3. D-Glucose 1-phosphate => UDP-glucose. Reaction R00289. No gene is listed for this step.

Reaction sequence 11 (genes listed for only part of it)
1. Sedoheptulose 7-phosphate <=> D-glycero-alpha-D-manno-Heptose 7-phosphate (R09769, EC 5.3.1.28). Catalysed by D-sedoheptulose 7-phosphate isomerase: gmhA.
2. D-glycero-alpha-D-manno-Heptose 7-phosphate => D-glycero-alpha-D-manno-Heptose 1,7-bisphosphate. Reaction R09770. No gene is listed for this step.
3. D-glycero-alpha-D-manno-Heptose 1,7-bisphosphate => D-glycero-alpha-D-manno-Heptose 1-phosphate. D-glycero-alpha-D-manno-Heptose 1,7-bisphosphate + H2O <=> D-glycero-alpha-D-manno-Heptose 1-phosphate + Orthophosphate (R09771, EC 3.1.3.83). Catalysed by D-glycero-D-manno-heptose 1,7-bisphosphate phosphatase: gmhB.
4. D-glycero-alpha-D-manno-Heptose 1-phosphate => GDP-D-glycero-alpha-D-manno-heptose. Reaction R09772. No gene is listed for this step.

Reaction sequence 12 (genes listed for only part of it)
1. UDP-N-acetyl-alpha-D-glucosamine => UDP-N-acetyl-2-amino-2-deoxy-D-glucuronate. UDP-N-acetyl-alpha-D-glucosamine + 2 NAD+ + H2O <=> UDP-N-acetyl-2-amino-2-deoxy-D-glucuronate + 2 NADH + 2 H+ (R00421, EC 1.1.1.136). Catalysed by UDP-N-acetyl-D-glucosamine/UDP-N-acetyl-D-galactosamine dehydrogenase: PEPS_08780.
2. UDP-N-acetyl-2-amino-2-deoxy-D-glucuronate <=> UDP-N-acetyl-D-galactosaminuronic acid. Reaction R08706. No gene is listed for this step.
3. From the substrate of step 1: UDP-N-acetyl-alpha-D-glucosamine <=> UDP-N-acetyl-D-galactosamine. Reaction R00418. No gene is listed for this step.
4. UDP-N-acetyl-D-galactosamine => UDP-N-acetyl-D-galactosaminuronic acid. UDP-N-acetyl-D-galactosamine + 2 NAD+ + H2O <=> UDP-N-acetyl-D-galactosaminuronic acid + 2 NADH + 2 H+ (R06894, EC 1.1.1.-). Catalysed by UDP-N-acetyl-D-glucosamine/UDP-N-acetyl-D-galactosamine dehydrogenase: PEPS_08780.

Further reactions
* 1,6-Anhydro-N-acetyl-beta-muramate => N-Acetylmuramic acid 6-phosphate. ATP + 1,6-Anhydro-N-acetyl-beta-muramate + H2O <=> ADP + N-Acetylmuramic acid 6-phosphate (R12755, EC 2.7.1.170). Catalysed by anhydro-N-acetylmuramic acid kinase: PEPS_32730.
* UDP-glucose => UDP-glucuronate. UDP-glucose + H2O + 2 NAD+ <=> UDP-glucuronate + 2 NADH + 2 H+ (R00286, EC 1.1.1.22). Catalysed by UDPglucose 6-dehydrogenase: PEPS_03130, PEPS_22840.
* UDP-N-acetyl-alpha-D-glucosamine <=> UDP-N-acetyl-D-mannosamine (R00420, EC 5.1.3.14). Catalysed by UDP-N-acetylglucosamine 2-epimerase (non-hydrolysing): PEPS_08770.
* alpha-D-Glucose 6-phosphate <=> D-Fructose 6-phosphate (R13199, EC 5.3.1.9). Catalysed by glucose-6-phosphate isomerase: pgi (PEPS_15850).
* UDP-L-arabinose <=> UDP-L-arabinofuranose (R09009, EC 5.4.99.9). Catalysed by UDP-galactopyranose mutase: PEPS_03480.

The pathway described above: Biosynthesis of nucleotide sugars - Persicobacter psychrovividus
KEGG pathway ppsv01250
Class: Pathway map

Modules complete in this genome
* CMP-KDO biosynthesis, ribulose-5P => CMP-KDO (M00063)
* ADP-LDmanHep biosynthesis, sedoheptulose-7P => ADP-LDmanHep (M00064)
* UDP-Gal biosynthesis, Gal => UDP-Gal (M00554)
* dTDP-L-Rha biosynthesis, Glc-1P => dTDP-L-Rha (M00793)
* GDP-L-Fuc biosynthesis, GDP-Man => GDP-L-Fuc (M01016)
* UDP-Galf biosynthesis, UDP-Glc => UDP-Galf (M01004)
* GDP-Man biosynthesis, Fru-6P => GDP-Man (M01000)
